One subsystem of AGORA2 Ruminococcaceae nov ERR1022451, a genome-scale metabolic model of Ruminococcaceae nov ERR1022451, version 2.01: 22 reactions and 17 genes.

1. (R)-2,3-Dihydroxy-3-methylpentanoate:NADP+ oxidoreductase, EC 1.1.1.86
   (R)-2,3-Dihydroxy-3-methylpentanoate + NADP+ ⇌ (R)-3-Hydroxy-3-methyl-2-oxopentanoate + H+ + NADPH  (cytosol)
   Genes: ERR1022451.contigs.RAST.CDS.2009
   MetaNetX MNXR83171

2. (S)-2-Aceto-2-hydroxybutanoate isomerase, EC 1.1.1.86, 5.4.99.3
   (S)-2-Aceto-2-hydroxybutanoate ⇌ (R)-3-Hydroxy-3-methyl-2-oxopentanoate  (cytosol)
   Genes: ERR1022451.contigs.RAST.CDS.2009
   MetaNetX MNXR76597

3. acyl-CoA dehydrogenase (Isobutiryl-CoA), EC 1.3.8.1
   2 isobutyryl-CoA(4-) + O2 → 2 2-Methylprop-2-enoyl-CoA + 2 H2O  (cytosol)
   Genes: ERR1022451.contigs.RAST.CDS.540 or ERR1022451.contigs.RAST.CDS.1128
   MetaNetX MNXR428

4. dihydroxy-acid dehydratase (2,3-dihydroxy-3-methylbutanoate), EC 4.2.1.9
   (R)-2,3-Dihydroxy-3-methylbutanoate → 3-methyl-2-oxobutanoate + H2O  (cytosol)
   Genes: ERR1022451.contigs.RAST.CDS.530 or ERR1022451.contigs.RAST.CDS.1475
   MetaNetX MNXR68691

5. 3-methyl-2-oxobutanoate synthase, EC 2.3.3.13, 4.1.3.12
   3-Carboxy-3-hydroxy-4-methylpentanoate + CoA + H+ ⇌ 3-methyl-2-oxobutanoate + Acetyl-CoA + H2O  (cytosol)
   Genes: ERR1022451.contigs.RAST.CDS.2087
   MetaNetX MNXR3135

6. Valine Transaminase, EC 2.6.1.42, 2.6.1.6
   2-Oxoglutarate + L-valine ⇌ 3-methyl-2-oxobutanoate + L-glutamate  (cytosol)
   Genes: ERR1022451.contigs.RAST.CDS.2826
   KEGG R01214; MetaNetX MNXR96230

7. Isoleucine Transaminase, EC 2.6.1.42
   2-Oxoglutarate + L-isoleucine ⇌ 3-methyl-2-oxopentanoate + L-glutamate  (cytosol)
   Genes: ERR1022451.contigs.RAST.CDS.2826
   Rhea 24804; KEGG R02199; MetaNetX MNXR96228

8. 2-oxoisovalerate dehydrogenase (acylating; 3-methyl-2-oxopentanoate), EC 1.2.1.25
   3-methyl-2-oxopentanoate + CoA + NAD+ → 2-methylbutanoyl-CoA(4-) + CO2 + NADH  (cytosol)
   MetaNetX MNXR79602

9. (S)-2-methylbutanoyl-CoA:oxygen 2,3-oxidoreductase, EC 1.3.8.1
   2 2-methylbutanoyl-CoA(4-) + O2 → 2 2-methylcrotonoyl-CoA(4-) + 2 H2O  (cytosol)
   Genes: ERR1022451.contigs.RAST.CDS.1128 or ERR1022451.contigs.RAST.CDS.540
   MetaNetX MNXR79601

10. Leucine Transaminase, EC 2.6.1.42, 2.6.1.6, 2.6.1.67
   2-Oxoglutarate + L-leucine ⇌ 4-methyl-2-oxopentanoate + L-glutamate  (cytosol)
   Genes: ERR1022451.contigs.RAST.CDS.2826
   Rhea 18324; KEGG R01090; MetaNetX MNXR96229

11. 2-oxoisovalerate dehydrogenase (acylating; 4-methyl-2-oxopentaoate), EC 1.2.1.25
   4-methyl-2-oxopentanoate + CoA + NAD+ ⇌ CO2 + Isovaleryl-CoA + NADH  (cytosol)
   MetaNetX MNXR3955

12. Dihydroxy-acid dehydratase (2,3-dihydroxy-3-methylpentanoate), EC 4.2.1.9
   (R)-2,3-Dihydroxy-3-methylpentanoate → 3-methyl-2-oxopentanoate + H2O  (cytosol)
   Genes: ERR1022451.contigs.RAST.CDS.530 or ERR1022451.contigs.RAST.CDS.1475
   MetaNetX MNXR79704

13. 3-isopropylmalate dehydrogenase (EC 1.1.1.85)
   3-Carboxy-2-hydroxy-4-methylpentanoate + NAD+ ⇌ 3-Carboxy-4-methyl-2-oxopentanoate + H+ + NADH  (cytosol)
   Genes: ERR1022451.contigs.RAST.CDS.760
   MetaNetX MNXR3132

14. 3-isopropylmalate dehydratase, EC 4.2.1.33
   3-Carboxy-2-hydroxy-4-methylpentanoate ⇌ 2-Isopropylmaleate + H2O  (cytosol)
   Genes: (ERR1022451.contigs.RAST.CDS.761 or ERR1022451.contigs.RAST.CDS.2766) or (ERR1022451.contigs.RAST.CDS.2765 or ERR1022451.contigs.RAST.CDS.762) or ((ERR1022451.contigs.RAST.CDS.2765 or ERR1022451.contigs.RAST.CDS.762) and (ERR1022451.contigs.RAST.CDS.761 or ERR1022451.contigs.RAST.CDS.2766))
   MetaNetX MNXR3134

15. 2-isopropylmalate hydratase, EC 4.2.1.33
   2-Isopropylmaleate + H2O ⇌ 3-Carboxy-3-hydroxy-4-methylpentanoate  (cytosol)
   Genes: (ERR1022451.contigs.RAST.CDS.761 or ERR1022451.contigs.RAST.CDS.2766) or (ERR1022451.contigs.RAST.CDS.2765 or ERR1022451.contigs.RAST.CDS.762) or ((ERR1022451.contigs.RAST.CDS.2766 or ERR1022451.contigs.RAST.CDS.761) and (ERR1022451.contigs.RAST.CDS.2765 or ERR1022451.contigs.RAST.CDS.762))
   MetaNetX MNXR3133

16. ketol-acid reductoisomerase (2,3-dihydroxy-3-methylbutanoate), EC 1.1.1.86
   (R)-2,3-Dihydroxy-3-methylbutanoate + NADP+ ⇌ (S)-2-Acetolactate + H+ + NADPH  (cytosol)
   Genes: ERR1022451.contigs.RAST.CDS.2009
   MetaNetX MNXR69294

17. 2-Acetolactate pyruvate-lyase (carboxylating), EC 2.2.1.6
   (S)-2-Acetolactate + Thiamine diphosphate ⇌ Hydroxy ethyl Thiamin diphosphate + Pyruvate  (cytosol)
   Genes: (ERR1022451.contigs.RAST.CDS.2010 or ERR1022451.contigs.RAST.CDS.2012) and (ERR1022451.contigs.RAST.CDS.2011 or ERR1022451.contigs.RAST.CDS.2013)
   MetaNetX MNXR70454

18. (S)-2-Aceto-2-hydroxybutanoate pyruvate-lyase (carboxylating), EC 2.2.1.6
   2-Oxobutanoate + Hydroxy ethyl Thiamin diphosphate ⇌ (S)-2-Aceto-2-hydroxybutanoate + Thiamine diphosphate  (cytosol)
   Genes: (ERR1022451.contigs.RAST.CDS.2013 or ERR1022451.contigs.RAST.CDS.2011) and (ERR1022451.contigs.RAST.CDS.2010 or ERR1022451.contigs.RAST.CDS.2012)
   MetaNetX MNXR79679

19. pyruvatethiamin diphosphate acetaldehydetransferase, EC 2.2.1.6
   H+ + Pyruvate + Thiamine diphosphate → CO2 + Hydroxy ethyl Thiamin diphosphate  (cytosol)
   Genes: (ERR1022451.contigs.RAST.CDS.2013 or ERR1022451.contigs.RAST.CDS.2011) and (ERR1022451.contigs.RAST.CDS.2010 or ERR1022451.contigs.RAST.CDS.2012)
   MetaNetX MNXR73600

20. (S)-2-Acetolactate isomerase, EC 5.4.99.3, 1.1.1.86
   (S)-2-Acetolactate ⇌ 2-Oxo-3-hydroxyisovalerate  (cytosol)
   Genes: ERR1022451.contigs.RAST.CDS.2009
   MetaNetX MNXR74397

21. ketol-acid reductoisomerase (2,3-dihydroxy-3-methylbutanoate), EC 1.1.1.86
   (R)-2,3-Dihydroxy-3-methylbutanoate + NADP+ ⇌ 2-Oxo-3-hydroxyisovalerate + H+ + NADPH  (cytosol)
   Genes: ERR1022451.contigs.RAST.CDS.2009
   MetaNetX MNXR74267

22. 2-Methylacetyl-CoA thiolase, EC 2.3.1.16
   2-methylacetoacetyl-CoA(4-) + CoA → Acetyl-CoA + Propanoyl-CoA  (cytosol)
   Genes: ERR1022451.contigs.RAST.CDS.2356
   MetaNetX MNXR342

Genes: ERR1022451.contigs.RAST.CDS.2009, ERR1022451.contigs.RAST.CDS.2087, ERR1022451.contigs.RAST.CDS.2013, ERR1022451.contigs.RAST.CDS.2011, ERR1022451.contigs.RAST.CDS.2010, ERR1022451.contigs.RAST.CDS.2012, ERR1022451.contigs.RAST.CDS.1128, ERR1022451.contigs.RAST.CDS.540, ERR1022451.contigs.RAST.CDS.530, ERR1022451.contigs.RAST.CDS.1475, ERR1022451.contigs.RAST.CDS.2826, ERR1022451.contigs.RAST.CDS.760, ERR1022451.contigs.RAST.CDS.761, ERR1022451.contigs.RAST.CDS.2766, ERR1022451.contigs.RAST.CDS.2765, ERR1022451.contigs.RAST.CDS.762, ERR1022451.contigs.RAST.CDS.2356

Subsystem: Valine, leucine, and isoleucine metabolism